D-Glutamine and D-glutamate metabolism in Spiroplasma mirum ATCC 29335
Subsystem of KBase model GCF_000565195.1, a genome-scale metabolic model of Spiroplasma mirum ATCC 29335. It holds 3 reactions.
The model file names no subsystems; reactions are grouped by the subsystem or pathway that their identifiers have in BiGG, VMH, KEGG or MetaCyc, so a group may be only a fragment of its pathway.

reaction | equation | compartment | EC | gene rule | PMID
rxn00193_c0: glutamate racemase | L-Glutamate -> D-Glutamate | cytosol | 5.1.1.3 | - | -
rxn02008_c0: UDP-N-acetylmuramoyl-L-alanine:D-glutamate ligase(ADP-forming) | ATP + D-Glutamate + UDP-N-acetylmuramoyl-L-alanine -> ADP + Phosphate + H+ + UDP-N-acetylmuramoyl-L-alanyl-D-glutamate | cytosol | 6.3.2.9 | - | -
rxn02286_c0: UDP-N-acetylmuramate:L-alanine ligase (ADP-forming) | ATP + L-Alanine + UDP-MurNAc -> ADP + Phosphate + H+ + UDP-N-acetylmuramoyl-L-alanine | cytosol | 6.3.2.8 | - | -